One subsystem of Gut microbiome atlas model msp_0610, a genome-scale metabolic model of Fusobacterium nucleatum subsp. animalis (metagenomic species pangenome msp_0610): 5 reactions.
The model file names no subsystems; reactions are grouped by the subsystem or pathway that their identifiers have in BiGG, VMH, KEGG or MetaCyc, so a group may be only a fragment of its pathway.

reaction | equation | compartment | EC | gene rule | PMID
Biotin:CoA ligase (AMP-forming) | PPi + Biotinyl-5-AMP -> ATP + H+ + BIOT | cytosol | 6.2.1.11, 6.3.4.9, 6.3.4.10, 6.3.4.11, 6.3.4.15 | - | -
7,8-Diaminononanoate:carbon-dioxide cyclo-ligase | ATP + CO2 + 7-8-Diaminononanoate -> ADP + Phosphate + 3 H+ + Dethiobiotin | cytosol | 6.3.3.3 | - | -
6-Carboxyhexanoyl-CoA:L-alanine C-carboxyhexanoyltransferase | L-Alanine + H+ + Pimeloyl-CoA -> CoA + CO2 + 8-Amino-7-oxononanoate | cytosol | 2.3.1.47 | - | -
S-Adenosyl-L-methionine:8-amino-7-oxononanoate aminotransferase | 7-8-Diaminononanoate + S-Adenosyl-4-methylthio-2-oxobutanoate -> S-Adenosyl-L-methionine + 8-Amino-7-oxononanoate | cytosol | 2.6.1.62 | - | -
Biotinyl-5'-AMP:apo-[carboxylase] ligase (AMP-forming) | Biotinyl-5-AMP + Apo-[carboxylase] -> AMP + Holo-[carboxylase] | cytosol | 6.3.4.9, 6.3.4.10, 6.3.4.11, 6.3.4.15 | - | -

Subsystem: Biotin metabolism